Organism: Bacteroides sp. 2_2_4
Category: Metabolite Pathway / Metabolic
Propagated by homology from SMP0000983

## Description
The glyoxylate cycle starts with the interaction of Acetyl-Coa with a water molecule and Oxalacetic acid interact through a Citrate synthase resulting in a release of a coenzyme a and citric acid. The citric acid gets dehydrated through a citrate hydro-lyase resulting in the release of a water molecule and cis-Aconitic acid. The cis-Aconitic acid is then hydrated in an reversible reaction through an aconitate hydratase resulting in an Isocitric acid. The isocitric acid then interacts in a reversible reaction through isocitrate lyase resulting in the release of a succinic acid and a glyoxylic acid. The glyoxylic acid then reacts in a reversible reaction with an acetyl-coa, and a water molecule in a reversible reaction, resulting in a release of a coenzyme A, a hydrogen ion and an L-malic acid. The L-malic acid interacts in a reversible reaction through a NAD driven malate dehydrogenase resulting in the release of NADH, a hydrogen ion and an Oxalacetic acid.

Pathway: Secondary Metabolites: Glyoxylate Cycle (SMP0446438)